Lipopolysaccharide biosynthesis - Escherichia coli K-12 C3026
KEGG pathway ecoc00540
Organism: Escherichia coli K-12 C3026 (Prokaryotes > Bacteria > Enterobacteria > Escherichia)
Derived from the reference map by orthology, which does not show that the pathway is active here.
Class: Metabolism > Glycan biosynthesis and metabolism

[KDO2-lipid A biosynthesis, Raetz pathway, LpxL-LpxM type (module M00060, complete in this genome)]
1) UDP-N-acetyl-alpha-D-glucosamine => UDP-3-O-(3-hydroxytetradecanoyl)-N-acetylglucosamine. (3R)-3-Hydroxytetradecanoyl-[acyl-carrier protein] + UDP-N-acetyl-alpha-D-glucosamine <=> Acyl-carrier protein + UDP-3-O-(3-hydroxytetradecanoyl)-N-acetylglucosamine (R04567, EC 2.3.1.129). Catalysed by UDP-N-acetylglucosamine acyltransferase: C3026_00830.
2) UDP-3-O-(3-hydroxytetradecanoyl)-N-acetylglucosamine => UDP-3-O-(3-hydroxytetradecanoyl)-D-glucosamine. UDP-3-O-(3-hydroxytetradecanoyl)-N-acetylglucosamine + H2O <=> UDP-3-O-(3-hydroxytetradecanoyl)-D-glucosamine + Acetate (R04587, EC 3.5.1.108). Catalysed by UDP-3-O-[3-hydroxymyristoyl] N-acetylglucosamine deacetylase: lpxC (C3026_00385).
3) UDP-3-O-(3-hydroxytetradecanoyl)-D-glucosamine => UDP-2,3-bis(3-hydroxytetradecanoyl)glucosamine. UDP-3-O-(3-hydroxytetradecanoyl)-D-glucosamine + (3R)-3-Hydroxytetradecanoyl-[acyl-carrier protein] <=> UDP-2,3-bis(3-hydroxytetradecanoyl)glucosamine + Acyl-carrier protein (R04550, EC 2.3.1.191). Catalysed by UDP-3-O-[3-hydroxymyristoyl] glucosamine N-acyltransferase: lpxD (C3026_00820).
4) UDP-2,3-bis(3-hydroxytetradecanoyl)glucosamine => Lipid X. UDP-2,3-bis(3-hydroxytetradecanoyl)glucosamine + H2O <=> UMP + Lipid X (R04549, EC 3.6.1.54). Catalysed by UDP-2,3-diacylglucosamine hydrolase: C3026_02570.
5) UDP-2,3-bis(3-hydroxytetradecanoyl)glucosamine + Lipid X => Lipid A disaccharide. UDP-2,3-bis(3-hydroxytetradecanoyl)glucosamine + Lipid X <=> UDP + Lipid A disaccharide (R04606, EC 2.4.1.182). Catalysed by lipid-A-disaccharide synthase: lpxB (C3026_00835).
6) Lipid A disaccharide => 2,3,2'3'-Tetrakis(3-hydroxytetradecanoyl)-D-glucosaminyl-1,6-beta-D-glucosamine 1,4'-bisphosphate. ATP + Lipid A disaccharide <=> ADP + 2,3,2'3'-Tetrakis(3-hydroxytetradecanoyl)-D-glucosaminyl-1,6-beta-D-glucosamine 1,4'-bisphosphate (R04657, EC 2.7.1.130). Catalysed by tetraacyldisaccharide 4'-kinase: lpxK (C3026_05635).
7) 2,3,2'3'-Tetrakis(3-hydroxytetradecanoyl)-D-glucosaminyl-1,6-beta-D-glucosamine 1,4'-bisphosphate => 3-Deoxy-D-manno-octulosonyl-lipid IV(A). 2,3,2'3'-Tetrakis(3-hydroxytetradecanoyl)-D-glucosaminyl-1,6-beta-D-glucosamine 1,4'-bisphosphate + CMP-3-deoxy-D-manno-octulosonate <=> 3-Deoxy-D-manno-octulosonyl-lipid IV(A) + CMP (R04658, EC 2.4.99.12). Catalysed by 3-deoxy-D-manno-octulosonic-acid transferase: C3026_19690.
8) 3-Deoxy-D-manno-octulosonyl-lipid IV(A) => KDO2-lipid IVA. 3-Deoxy-D-manno-octulosonyl-lipid IV(A) + CMP-3-deoxy-D-manno-octulosonate <=> KDO2-lipid IVA + CMP (R05074, EC 2.4.99.13). Catalysed by 3-deoxy-D-manno-octulosonic-acid transferase: C3026_19690.
9) KDO2-lipid IVA => Lauroyl-KDO2-lipid IV(A). Dodecanoyl-[acyl-carrier protein] + KDO2-lipid IVA <=> Lauroyl-KDO2-lipid IV(A) + Acyl-carrier protein (R05146, EC 2.3.1.241). Catalysed by Kdo2-lipid IVA lauroyltransferase/acyltransferase: C3026_06415.
10) Lauroyl-KDO2-lipid IV(A) => KDO2-lipid A. Tetradecanoyl-[acp] + Lauroyl-KDO2-lipid IV(A) <=> KDO2-lipid A + Acyl-carrier protein (R05075, EC 2.3.1.243). Catalysed by lauroyl-Kdo2-lipid IVA myristoyltransferase: C3026_10570.

[Further reactions]
- 1-Dephospho-KDO2-lipid A => 1-PEtN-KDO2-lipid A. Phosphatidylethanolamine + 1-Dephospho-KDO2-lipid A <=> Diacylglycerol + 1-PEtN-KDO2-lipid A (R12202, EC 2.7.8.43). Catalysed by lipid A ethanolaminephosphotransferase: C3026_22230.
- Undecaprenyl phosphate alpha-L-Ara4N + 2,3,2'3'-Tetrakis(3-hydroxytetradecanoyl)-D-glucosaminyl-1,6-beta-D-glucosamine 1,4'-bisphosphate => Lipid IIA. Undecaprenyl phosphate alpha-L-Ara4N + 2,3,2'3'-Tetrakis(3-hydroxytetradecanoyl)-D-glucosaminyl-1,6-beta-D-glucosamine 1,4'-bisphosphate <=> Lipid IIA + di-trans,poly-cis-Undecaprenyl phosphate (R09773, EC 2.4.2.43). Catalysed by 4-amino-4-deoxy-L-arabinose transferase: arnT (C3026_12605).
- Lipid IIA => Lipid IIB. Palmitoylphosphatidylcholine + Lipid IIA <=> 2-Acyl-sn-glycero-3-phosphocholine + Lipid IIB (R12206, EC 2.3.1.251). Catalysed by lipid IVA palmitoyltransferase: pagP (C3026_03110).
- 2,3,2'3'-Tetrakis(3-hydroxytetradecanoyl)-D-glucosaminyl-1,6-beta-D-glucosamine 1,4'-bisphosphate => Lipid IVB. Palmitoylphosphatidylcholine + 2,3,2'3'-Tetrakis(3-hydroxytetradecanoyl)-D-glucosaminyl-1,6-beta-D-glucosamine 1,4'-bisphosphate <=> 2-Acyl-sn-glycero-3-phosphocholine + Lipid IVB (R12187, EC 2.3.1.251). Catalysed by lipid IVA palmitoyltransferase: pagP.
- Undecaprenyl phosphate alpha-L-Ara4N + Lipid IVB => Lipid IIB. Undecaprenyl phosphate alpha-L-Ara4N + Lipid IVB <=> Lipid IIB + di-trans,poly-cis-Undecaprenyl phosphate (R12207, EC 2.4.2.43). Catalysed by 4-amino-4-deoxy-L-arabinose transferase: arnT.
- Deacyl-lipid IVA => Deacyl-lipid IVB. Palmitoylphosphatidylcholine + Deacyl-lipid IVA <=> 2-Acyl-sn-glycero-3-phosphocholine + Deacyl-lipid IVB (R12200, EC 2.3.1.251). Catalysed by lipid IVA palmitoyltransferase: pagP.
- KDO2-lipid IVA => (9Z)-Hexadec-9-enoyl-KDO2-lipid IV(A). Hexadecenoyl-[acyl-carrier protein] + KDO2-lipid IVA <=> (9Z)-Hexadec-9-enoyl-KDO2-lipid IV(A) + Acyl-carrier protein (R10906, EC 2.3.1.242). Catalysed by KDO2-lipid IV(A) palmitoleoyltransferase: C3026_13225.
- (9Z)-Hexadec-9-enoyl-KDO2-lipid IV(A) => Palmitoleoyl-myristoyl-KDO2-lipid A. Tetradecanoyl-[acp] + (9Z)-Hexadec-9-enoyl-KDO2-lipid IV(A) <=> Palmitoleoyl-myristoyl-KDO2-lipid A + Acyl-carrier protein (R12197, EC 2.3.1.243). Catalysed by lauroyl-Kdo2-lipid IVA myristoyltransferase: C3026_10570.
- Undecaprenyl phosphate alpha-L-Ara4N + KDO2-lipid A => alpha-Kdo-(2->4)-alpha-Kdo-(2->6)-[4-P-L-Ara4N]-lipid A. KDO2-lipid A + Undecaprenyl phosphate alpha-L-Ara4N <=> alpha-Kdo-(2->4)-alpha-Kdo-(2->6)-[4-P-L-Ara4N]-lipid A + di-trans,poly-cis-Undecaprenyl phosphate (R09781, EC 2.4.2.43). Catalysed by 4-amino-4-deoxy-L-arabinose transferase: arnT.
- KDO2-lipid A => KDO2-lipid A 1-diphosphate. di-trans,poly-cis-Undecaprenyl diphosphate + KDO2-lipid A <=> di-trans,poly-cis-Undecaprenyl phosphate + KDO2-lipid A 1-diphosphate (R11186, EC 2.7.4.29). Catalysed by Kdo2-lipid A phosphotransferase: C3026_12165.
- KDO2-lipid A => PEtN-KDO2-lipid A. Phosphatidylethanolamine + KDO2-lipid A <=> 1,2-Diacyl-sn-glycerol + PEtN-KDO2-lipid A (R11204, EC 2.7.8.42). Catalysed by KDO II ethanolaminephosphotransferase: C3026_19225.
- KDO2-lipid A => KDO2-lipid A 1-(2-aminoethyl diphosphate). Phosphatidylethanolamine + KDO2-lipid A <=> Diacylglycerol + KDO2-lipid A 1-(2-aminoethyl diphosphate) (R11555, EC 2.7.8.43). Catalysed by lipid A ethanolaminephosphotransferase: C3026_22230.
- KDO2-lipid A 1-(2-aminoethyl diphosphate) => KDO2-lipid A 1,4'-bis(2-aminoethyl diphosphate). Phosphatidylethanolamine + KDO2-lipid A 1-(2-aminoethyl diphosphate) <=> Diacylglycerol + KDO2-lipid A 1,4'-bis(2-aminoethyl diphosphate) (R11557, EC 2.7.8.43). Catalysed by lipid A ethanolaminephosphotransferase: C3026_22230.
- KDO2-lipid A => C16-KDO2-lipid A. Palmitoylphosphatidylcholine + KDO2-lipid A <=> 2-Acyl-sn-glycero-3-phosphocholine + C16-KDO2-lipid A (R12211, EC 2.3.1.251). Catalysed by lipid IVA palmitoyltransferase: pagP.
- Octadecanoyl-[acyl-carrier protein] + H. pylori KDO2-lipid IVA <=> Stearoyl-KDO2-lipid IVA + Acyl-carrier protein (R12193, EC 2.3.1.-). Catalysed by Kdo2-lipid IVA lauroyltransferase/acyltransferase: C3026_06415.
- 3-Deoxy-D-manno-octulosonyl-lipid IV(A) + CMP-3-deoxy-D-manno-octulosonate <=> Di[3-deoxy-D-manno-octulosonyl]-lipid IV(A) + CMP (R06285, EC 2.4.99.13). Catalysed by 3-deoxy-D-manno-octulosonic-acid transferase: C3026_19690.

[Other genes on the map]
- C3026_19665: UDP-D-galactose:(glucosyl)LPS alpha-1,6-D-galactosyltransferase [K02840; EC 2.4.1.-]
- C3026_19630: ADP-heptose--LPS heptosyltransferase [K02841; EC 2.4.99.23]
- C3026_19625: ADP-heptose--LPS heptosyltransferase [K02843; EC 2.4.99.24]
- C3026_19680: UDP-glucose:(heptosyl)LPS alpha-1,3-glucosyltransferase [K02844; EC 2.4.1.-]
- C3026_19635: ligase [K02847; EC 2.4.99.26]
- C3026_19675: heptose kinase [K02848; EC 2.7.1.235]
- C3026_19685: lipopolysaccharide core heptosyltransferase RfaQ [K02849; EC 2.4.99.25]
- C3026_19650: heptose II phosphotransferase [K02850; EC 2.7.1.-]
- C3026_19660: UDP-glucose:(glucosyl)LPS alpha-1,3-glucosyltransferase [K03275; EC 2.4.1.-]
- C3026_19655: UDP-glucose/galactose:(glucosyl)LPS alpha-1,2-glucosyl/galactosyltransferase [K03276; EC 2.4.1.-]
- C3026_19645: KDO transferase III [K12981; EC 2.4.99.-]
- C3026_19670: 1,5-rhamnosyltransferase [K12986; EC 2.4.1.-]
- C3026_21370: heptose-I-phosphate ethanolaminephosphotransferase [K19353; EC 2.7.8.-]
- C3026_19600: heptose III glucuronosyltransferase [K19354; EC 2.4.1.-]

[Modules complete in this genome]
- KDO2-lipid A biosynthesis, Raetz pathway, LpxL-LpxM type (M00060)
